Glutamate metabolism in Gardnerella vaginalis 14019 MetR
Subsystem of AGORA2 Gardnerella vaginalis 14019 MetR, a genome-scale metabolic model of Gardnerella vaginalis 14019 MetR, version 2.01. It holds 3 reactions and 4 genes.
Reactions are grouped by the subsystem they have in other AGORA2 strains.

reaction | equation | compartment | EC | gene rule | PMID
glutamate racemase | D-Glutamate ⇌ L-glutamate | cytoplasm | 5.1.1.3 | AM507_RS03360 | -
Glutamine Synthetase | ATP + L-glutamate + Ammonium → ADP + L-glutamine + proton + hydrogenphosphate | cytoplasm | 6.3.1.2 | AM507_RS03080 or AM507_RS03510 | -
glutaminase | L-glutamine + Water → L-glutamate + Ammonium | cytoplasm | 1.4.1.13, 1.4.7.1, 3.5.1.2, 3.5.1.38, 4.3.3.6, 6.3.4.2, 6.3.5.2, 6.3.5.4, 6.3.5.5 | AM507_RS04045 | -

Genes: AM507_RS03080, AM507_RS03510, AM507_RS04045, AM507_RS03360